Glutathione metabolism in Salmonella enterica subsp enterica serovar Typhimurium str 4 74
Subsystem of AGORA2 Salmonella enterica subsp enterica serovar Typhimurium str 4 74, a genome-scale metabolic model of Salmonella enterica subsp enterica serovar Typhimurium str 4 74, version 2.01. It holds 13 reactions and 24 genes.

- L-cysteinylglycine + H2O → L-cysteine + Glycine in the cytosol. Alanyl Aminopeptidase (Cys-Gly) (EC 3.4.11.1, 3.4.11.2, 3.4.11.23, 3.4.13.-, 3.4.13.18), encoded by (WP_001018214.1 or AX02_RS04905) or AX02_RS03110 or AX02_RS09235 or AX02_RS05470 or AX02_RS08270 or (AX02_RS17540 or WP_000133541.1) or (AX02_RS08270 or AX02_RS03315). Rhea 28786; KEGG R00899; MetaNetX MNXR95828.
- ATP + L-cysteine + L-glutamate → ADP + gamma-L-Glutamyl-L-cysteine + H+ + phosphate in the cytosol. Gamma-Glutamylcysteine Synthetase (EC 6.3.2.2), encoded by AX02_RS19055 or WP_000611821.1. Rhea 13288; KEGG R00894; MetaNetX MNXR100074.
- ATP + gamma-L-Glutamyl-L-cysteine + Glycine → ADP + Reduced glutathione + H+ + phosphate in the cytosol. Glutathione Synthetase (EC 6.3.2.3), encoded by AX02_RS20575 or WP_000593248.1. Rhea 13560; KEGG R00497; MetaNetX MNXR100450.
- 15(S)-HPETE(1-) + 2 Reduced glutathione ⇌ Oxidized glutathione + H2O + (15S)-15-Hydroxy-5,8,11-cis-13-trans-eicosatetraenoate in the cytosol. Glutathione: 15-HPETE oxidoreductase, encoded by AX02_RS10795 or WP_001181565.1.
- 2 Reduced glutathione + NADP+ ⇌ Oxidized glutathione + H+ + NADPH in the cytosol. glutathione disulfide reductase (EC 1.8.1.7), encoded by AX02_RS23235. MetaNetX MNXR2826.
- 2 Reduced glutathione + Hydrogen peroxide → Oxidized glutathione + 2 H2O in the cytosol. Glutathione Peroxidase (EC 1.11.1.9), encoded by (AX02_RS10795 or WP_001181565.1) or (AX02_RS10795 or WP_001181565.1). MetaNetX MNXR2828.
- (gamma-Glutamylcysteine)n-glycine + Reduced glutathione ⇌ [Glu(-Cys)]n+1-Gly + Glycine in the cytosol. Glutathione:poly(4-glutamyl-cysteinyl)glycine 4-glutamylcysteinyltransferase, encoded by WP_044815790.1.
- gamma-L-Glutamyl-L-cysteine → 5-oxoprolinate + L-cysteine in the cytosol. (5-L-Glutamyl)-L-Amino-Acid 5-Glutamyltransferase (Cyclizing) (EC 2.3.2.4), encoded by WP_001219167.1. KEGG R02743; MetaNetX MNXR105350.
- 5-oxoprolinate + ATP + 2 H2O → ADP + L-glutamate + H+ + phosphate in the cytosol. 5-Oxoproline Amidohydrolase (ATP-Hydrolysing) (Ir) (EC 3.5.2.9), encoded by WP_000105550.1 or AX02_RS20485. MetaNetX MNXR33124.
- L-3-Cyanoalanine + L-glutamate + H+ ⇌ gamma-Glutamyl-beta-cyanoalanine + H2O in the cytosol. (5-Glutamyl)-peptide:amino-acid 5-glutamyltransferase (EC 2.3.2.2), encoded by AX02_RS23000. MetaNetX MNXR74185.
- L-3-Cyanoalanine + L-glutamate + 2 H+ → gamma-Glutamyl-3-aminopropiononitrile + CO2 + H2O in the cytosol. (5-Glutamyl)-peptide:amino-acid 5-glutamyltransferase (EC 2.3.2.2), encoded by AX02_RS23000. MetaNetX MNXR79647.
- L-cysteinylglycine + L-glutamate → Reduced glutathione + H2O in the cytosol. Gamma-glutamyltransferase (EC 2.3.2.2), encoded by AX02_RS23000. MetaNetX MNXR31648.
- N1,N8-Bis(glutathionyl)spermidine + Hydroperoxide ⇌ H2O + ROH + Trypanothione disulfide in the cytosol. trypanothione:hydroperoxide oxidoreductase, encoded by WP_001068686.1 or WP_000152297.1 or WP_001062625.1.

Genes: AX02_RS23000, WP_001018214.1, AX02_RS04905, AX02_RS03110, AX02_RS09235, AX02_RS05470, AX02_RS08270, AX02_RS17540, WP_000133541.1, AX02_RS03315, AX02_RS19055, WP_000611821.1, AX02_RS10795, WP_001181565.1, AX02_RS23235, AX02_RS20575, WP_000593248.1, WP_000105550.1, AX02_RS20485, WP_044815790.1, WP_001068686.1, WP_000152297.1, WP_001062625.1, WP_001219167.1